Inositol phosphate metabolism in Klebsiella pneumoniae subsp pneumoniae KpQ3
Subsystem of AGORA2 Klebsiella pneumoniae subsp pneumoniae KpQ3, a genome-scale metabolic model of Klebsiella pneumoniae subsp pneumoniae KpQ3, version 2.01. It holds 19 reactions and 23 genes.
Reactions are grouped by the subsystem they have in other AGORA2 strains.

1. 1-Phosphatidyl-1D-Myo-Inositol-3, 4-Bisphosphate 4-Phosphohydrolase, EC 3.1.3.66
   H2O + 1-phosphatidyl-1D-myo-inositol 3,4-bisphosphate(5-) => 1-phosphatidyl-1D-myo-inositol 3-phosphate(3-) + phosphate  (cytoplasm)
   Genes: B819_RS01860

2. Phosphatidylinositol-3, 4, 5-Trisphosphate 3-Phosphatase, EC 3.1.3.67
   H2O + 1-phosphatidyl-1D-myo-inositol 3,4-bisphosphate(5-) => 1-phosphatidyl-1D-myo-inositol 4-phosphate(3-) + phosphate  (cytoplasm)
   Genes: WP_004140335.1

3. ATP:1-phosphatidyl-1D-myo-inositol-4-phosphate 5-phosphotransferase
   ATP + 1-phosphatidyl-1D-myo-inositol 4-phosphate(3-) <=> ADP + H+ + phosphatidylinositol 4,5-bisphosphate  (cytoplasm)
   Genes: WP_002920267.1

4. Inositol-1, 3-Bisphosphate 3-Phosphatase, EC 3.1.3.64
   H2O + 1D-myo-Inositol 1,3-bisphosphate => 1D-myo-inositol 1-phosphate(2-) + phosphate  (cytoplasm)
   Genes: WP_004140335.1

5. Myo-Inositol 1-Phosphatase, EC 3.1.3.25
   H2O + 1D-myo-inositol 1-phosphate(2-) => myo-inositol + phosphate  (cytoplasm)
   Genes: B819_RS01135 or B819_RS06285 or B819_RS17225

6. inositol 2 dehydrogenase, EC 1.1.1.18
   myo-inositol + NAD+ => 2-Inosose + H+ + NADH  (cytoplasm)
   Genes: B819_RS05635 or B819_RS05625 or WP_004186740.1

7. 2-Inosose dehydratase, EC 4.2.1.44
   2-Inosose => D-2,3-Diketo 4-deoxy-epi-inositol + H2O  (cytoplasm)
   Genes: B819_RS12005 or B819_RS02215 or B819_RS05620

8. D-2,3-Diketo 4-deoxy-epi-inositol dehydratase, EC 3.7.1
   D-2,3-Diketo 4-deoxy-epi-inositol + H2O => 2-deoxy-5-keto-D-gluconic acid + H+  (cytoplasm)
   Genes: B819_RS02200

9. 5-deoxy-glucuronate isomerase (EC 5.3.1.-), EC 5.3.1.30
   5-Deoxy glucuronic acid <=> 2-deoxy-5-keto-D-gluconic acid  (cytoplasm)
   Genes: B819_RS02185 or WP_004192352.1

10. 2-Deoxy-5-Keto-D-gluconate kinase, EC 2.7.1.92
   ATP + 2-deoxy-5-keto-D-gluconic acid => ADP + 6-phosphonato-5-dehydro-2-deoxy-D-gluconate(3-) + H+  (cytoplasm)
   Genes: (B819_RS02185 or WP_004192352.1) and B819_RS02195

11. 2-Deoxy-5-keto-D-gluconate 6-phosphate aldolase, EC 4.1.2.29
   6-phosphonato-5-dehydro-2-deoxy-D-gluconate(3-) => Dihydroxyacetone phosphate + 3-oxopropanoate  (cytoplasm)

12. D-2,3-Dikety 4-deoxy-epi-inisitol dehydratase, EC 3.7.1.22
   D-2,3-Diketo 4-deoxy-epi-inositol + H2O => 5-Deoxy glucuronic acid + H+  (cytoplasm)
   Genes: B819_RS02200 or B819_RS18635

13. Inositol-1, 4, 5-Trisphosphate 3-Kinase
   ATP + 1D-myo-inositol 1,4,5-trisphosphate(6-) => ADP + H+ + 1D-myo-inositol 1,3,4,5-tetrakisphosphate(8-)  (cytoplasm)
   Genes: WP_004191129.1 or B819_RS07775

14. Inositol-1, 3, 4, 5-Trisphosphate 5-Phosphatase
   H2O + 1D-myo-inositol 1,3,4,5-tetrakisphosphate(8-) => 1D-myo-inositol 1,3,4-trisphosphate(6-) + phosphate  (cytoplasm)
   Genes: WP_004192436.1

15. Inositol-1, 4, 5-Trisphosphate 5-Phosphatase
   H2O + 1D-myo-inositol 1,4,5-trisphosphate(6-) => (1R,2R,3R,4R,5R,6S)-2,3,5,6-tetrahydroxy-4-(phosphonatooxy)cyclohexyl phosphate + phosphate  (cytoplasm)
   Genes: WP_004192436.1

16. Inositol-3, 4-Bisphosphate 4-Phosphatase, EC 3.1.3.66
   H2O + 1D-myo-Inositol 3,4-bisphosphate => 1D-myo-inositol 3-phosphate(2-) + phosphate  (cytoplasm)
   Genes: B819_RS01860

17. Myo-Inositol 3-Phosphatase, EC 3.1.3.25
   H2O + 1D-myo-inositol 3-phosphate(2-) => myo-inositol + phosphate  (cytoplasm)
   Genes: B819_RS17225 or B819_RS06285 or B819_RS01135

18. Myo-Inositol 4-Phosphatase, EC 3.1.3.25
   H2O + 1D-myo-inositol 4-phosphate(2-) => myo-inositol + phosphate  (cytoplasm)
   Genes: B819_RS01135 or B819_RS17225 or B819_RS06285

19. myo-Inositol-hexakisphosphate 6-phosphohydrolase
   H2O + myo-inositol hexakisphosphate(12-) <=> myo-inositol 1,3,4,5,6-pentakisphosphate(10-) + phosphate  (cytoplasm)
   Genes: B819_RS02975 or B819_RS04350 or WP_004177487.1

Genes: B819_RS12005, B819_RS02215, B819_RS05620, B819_RS02185, WP_004192352.1, B819_RS02195, B819_RS02200, B819_RS18635, B819_RS01860, WP_004140335.1, B819_RS05635, B819_RS05625, WP_004186740.1, WP_004192436.1, WP_004191129.1, B819_RS07775, B819_RS01135, B819_RS06285, B819_RS17225, B819_RS02975, B819_RS04350, WP_004177487.1, WP_002920267.1